Phenylalanine, tyrosine and tryptophan biosynthesis in Anaerofustis stercorihominis DSM 17244
Subsystem of 445971.6 (emmamglass/ProbioticsAndWomensHealth), a genome-scale metabolic model of Anaerofustis stercorihominis DSM 17244. It holds 17 reactions and 19 genes.
The model file names no subsystems; reactions are grouped by the subsystem or pathway that their identifiers have in BiGG, VMH, KEGG or MetaCyc, so a group may be only a fragment of its pathway.
The model names genes by KEGG entries, such as pfz:AV641_12280. These are probably homologs, not this organism's own genes.

- Pretyrosine + H+ -> H2O + CO2 + L-Phenylalanine in the cytosol. L-Arogenate hydro-lyase (decarboxylating) (EC 4.2.1.51, 4.2.1.91), encoded by pfz:AV641_12280 or anx:ACH33_05130 or kll:BJF97_22500 or clj:CLJU_c25500 or ckl:CKL_0789 or plul:FOB45_11445.
- Shikimate + ATP <-> ADP + H+ + 3-phosphoshikimate in the cytosol. ATP:shikimate 3-phosphotransferase (EC 2.7.1.71), encoded by csep:CP523_11405.
- Phosphoenolpyruvate + 3-phosphoshikimate -> 5-O--1-Carboxyvinyl-3-phosphoshikimate + Phosphate in the cytosol. 3-Phosphoshikimate 1-Carboxyvinyltransferase (EC 2.5.1.19), encoded by ctae:BGI42_12420 or cst:CLOST_0651.
- 5-O--1-Carboxyvinyl-3-phosphoshikimate -> Chorismate + Phosphate in the cytosol. Chorismate Synthase (EC 4.2.3.5), encoded by clt:CM240_0069.
- Chorismate -> Prephenate in the cytosol. Chorismate Mutase (EC 5.4.99.5), encoded by ckl:CKL_0789.
- Prephenate + H+ -> H2O + CO2 + Phenylpyruvate in the cytosol. Prephenate Dehydratase (EC 4.2.1.51, 4.2.1.91), encoded by pfz:AV641_12280 or anx:ACH33_05130 or kll:BJF97_22500 or clj:CLJU_c25500 or ckl:CKL_0789 or plul:FOB45_11445.
- Oxaloacetate + Pretyrosine <-> L-Aspartate + Prephenate in the cytosol. L-arogenate:2-oxoglutarate aminotransferase (EC 2.6.1.57, 2.6.1.78), encoded by cdc:CD196_2223.
- NAD + Prephenate -> NADH + CO2 + p-hydroxyphenylpyruvate in the cytosol. Prephenate Dehydrogenase (EC 1.3.1.12), encoded by esr:ES1_21580.
- L-Glutamine + Chorismate -> Pyruvate + L-Glutamate + H+ + Anthranilate in the cytosol. ANS (EC 4.1.3.27), encoded by bba:Bd0234.
- Anthranilate + PRPP -> N-5-phosphoribosyl-anthranilate + PPi + H+ in the cytosol. ANPRT (EC 2.4.2.18), encoded by daa:AKL17_1428.
- NH3 + Chorismate -> H2O + Pyruvate + H+ + Anthranilate in the cytosol. Chorismate Pyruvate-Lyase (Amino-Accepting; Anthranilate-Forming) (EC 4.1.3.27), encoded by bba:Bd0234.
- NADP + Shikimate <-> 3-Dehydroshikimate + NADPH + H+ in the cytosol. Shikimate 5-Dehydrogenase (EC 1.1.1.25, 1.1.1.282), encoded by cbv:U729_419.
- 5-Dehydroquinate <-> H2O + 3-Dehydroshikimate in the cytosol. 3-DEHYDROQUINATE-DEHYDRATASE-RXN (EC 4.2.1.10), encoded by mars:A8C75_03715.
- Indoleglycerol phosphate <-> indol + Glyceraldehyde3-phosphate in the cytosol. (1S,2R)-1-C-(Indol-3-Yl)Glycerol 3-Phosphate D-Glyceraldehyde-3-Phosphate-Lyase (EC 4.1.2.8, 4.2.1.20), encoded by dsy:DSY4462.
- L-Serine + indol -> L-Tryptophan + H2O in the cytosol. L-Serine hydro-lyase (adding indoleglycerol-phosphate) (EC 4.2.1.122, 4.2.1.20), encoded by dsy:DSY4462.
- H2O + Phosphoenolpyruvate + D-Erythrose4-phosphate -> Phosphate + DAHP in the cytosol. Dahpsyn-Rxn.N (EC 2.5.1.54, 4.1.2.15), encoded by cbt:CLH_2894.
- DAHP -> 5-Dehydroquinate + Phosphate in the cytosol. 3-Dehydroquinate-Synthase-Rxn.D (EC 4.2.3.4), encoded by cdf:CD630_18330.

Genes: cdf:CD630_18330, ctae:BGI42_12420, cst:CLOST_0651, clt:CM240_0069, pfz:AV641_12280, anx:ACH33_05130, kll:BJF97_22500, clj:CLJU_c25500, ckl:CKL_0789, plul:FOB45_11445, csep:CP523_11405, cdc:CD196_2223, esr:ES1_21580, cbv:U729_419, mars:A8C75_03715, bba:Bd0234, dsy:DSY4462, daa:AKL17_1428, cbt:CLH_2894